One subsystem of SRR9275434.asm1 (Gibbons-Lab/2021_microbiome_course_data), a genome-scale metabolic model of an organism or community that the file does not name: 8 reactions and 5 genes.
The model file names no subsystems; reactions are grouped by the subsystem or pathway that their identifiers have in BiGG, VMH, KEGG or MetaCyc, so a group may be only a fragment of its pathway.

1. Acetate CoA ligase AMP-forming
   Acetate + ATP → Acetyl adenylate + Diphosphate  (cytosol)
   Genes: k141_54_42

2. Acetyl adenylate CoA ligase AMP-forming
   Acetyl adenylate + CoA ⇌ Acetyl-CoA + AMP  (cytosol)
   Genes: k141_54_42

3. Alpha-D-Glucose 1-epimerase
   D-Glucose ⇌ Beta-D-Glucose  (cytosol)

4. ATP D-glucose 6-phosphotransferase
   ATP + Beta-D-Glucose → ADP + Beta D glucose 6 phosphate + H+  (cytosol)
   Genes: k141_62_97

5. Gluconokinase
   ATP + D-Gluconate → 6-Phospho-D-gluconate + ADP + H+  (cytosol)
   Genes: k141_125_20

6. Aldose 1-epimerase, EC 5.1.3.3
   Alpha D-glucose ⇌ D-Glucose  (cytosol)
   Genes: k141_15_173

7. Hexokinase (D-glucose:ATP)
   ATP + D-Glucose → ADP + D-Glucose 6-phosphate + H+  (cytosol)
   Genes: k141_62_97

8. Ribokinase reversible
   ATP + D-Ribose → ADP + Alpha-D-Ribose 5-phosphate + H+  (cytosol)
   Genes: k141_32_37

Genes: k141_54_42, k141_62_97, k141_125_20, k141_15_173, k141_32_37

Subsystem: Carbohydrate Metabolism